iCN718 strain model 470.1738: Purine metabolism (De novo)
Organism: Acinetobacter baumannii strain 470.1738
14 reactions and 15 genes.

- L-Glutamine + H2O + 5-Phospho-alpha-D-ribose 1-diphosphate → L-Glutamate + Diphosphate + 5-Phospho-beta-D-ribosylamine in the cytosol. Glutamine phosphoribosyldiphosphate amidotransferase (EC 2.4.2.14), encoded by ABAYE1280.
- ATP C10H12N5O13P3 + Glycine + 5-Phospho-beta-D-ribosylamine ⇌ ADP C10H12N5O10P2 + N1-(5-Phospho-D-ribosyl)glycinamide + 2 H+ + Phosphate in the cytosol. Phosphoribosylamine---glycine ligase (EC 6.3.4.13), encoded by ABAYE1366.
- 10-Formyltetrahydrofolate + N1-(5-Phospho-D-ribosyl)glycinamide → N2-Formyl-N1-(5-phospho-D-ribosyl)glycinamide + H+ + 5,6,7,8-Tetrahydrofolate in the cytosol. Phosphoribosylglycinamide formyltransferase (EC 2.1.2.2), encoded by ABAYE0888 or ABAYE2179.
- ATP C10H12N5O13P3 + N2-Formyl-N1-(5-phospho-D-ribosyl)glycinamide + L-Glutamine + H2O → ADP C10H12N5O10P2 + 2-(Formamido)-N1-(5-phospho-D-ribosyl)acetamidine + L-Glutamate + H+ + Phosphate in the cytosol. Phosphoribosylformylglycinamidine synthase (EC 6.3.5.3), encoded by ABAYE0912.
- ATP C10H12N5O13P3 + 2-(Formamido)-N1-(5-phospho-D-ribosyl)acetamidine → ADP C10H12N5O10P2 + 5-amino-1-(5-phospho-D-ribosyl)imidazole + Phosphate in the cytosol. Phosphoribosylformylglycinamidine cyclo-ligase (EC 6.3.3.1), encoded by ABAYE0889.
- 5-amino-1-(5-phospho-D-ribosyl)imidazole + ATP C10H12N5O13P3 + CO2 + H2O → 5-amino-1-(5-phospho-D-ribosyl)imidazole-4-carboxylate + ADP C10H12N5O10P2 + 2 H+ + Phosphate in the cytosol. Phosphoribosylaminoimidazole carboxylase  ATP dependent, encoded by ABAYE3871 and ABAYE3872.
- 5-amino-1-(5-phospho-D-ribosyl)imidazole-4-carboxylate + L-Aspartate + ATP C10H12N5O13P3 ⇌ (S)-2-[5-Amino-1-(5-phospho-D-ribosyl)imidazole-4-carboxamido]succinate + ADP C10H12N5O10P2 + H+ + Phosphate in the cytosol. Phosphoribosylaminoimidazolesuccinocarboxamide synthase (EC 6.3.2.6), encoded by ABAYE0056.
- (S)-2-[5-Amino-1-(5-phospho-D-ribosyl)imidazole-4-carboxamido]succinate ⇌ 5-Amino-1-(5-Phospho-D-ribosyl)imidazole-4-carboxamide + Fumarate in the cytosol. Adenylosuccinate lyase (EC 4.3.2.2), encoded by ABAYE1039.
- 10-Formyltetrahydrofolate + 5-Amino-1-(5-Phospho-D-ribosyl)imidazole-4-carboxamide ⇌ 5-Formamido-1-(5-phospho-D-ribosyl)imidazole-4-carboxamide + 5,6,7,8-Tetrahydrofolate in the cytosol. Phosphoribosylaminoimidazolecarboxamide formyltransferase (EC 2.1.2.3), encoded by ABAYE1367.
- H2O + IMP ⇌ 5-Formamido-1-(5-phospho-D-ribosyl)imidazole-4-carboxamide in the cytosol. IMP cyclohydrolase (EC 2.1.2.3, 3.5.4.10), encoded by ABAYE1367.
- N6-(1,2-Dicarboxyethyl)-AMP ⇌ AMP C10H12N5O7P + Fumarate in the cytosol. Adenylsuccinate lyase (EC 4.3.2.2), encoded by ABAYE1039.
- L-Aspartate + GTP C10H12N5O14P3 + IMP → N6-(1,2-Dicarboxyethyl)-AMP + GDP C10H12N5O11P2 + 2 H+ + Phosphate in the cytosol. Adenylosuccinate synthase (EC 6.3.4.4), encoded by ABAYE2592.
- H2O + IMP + Nicotinamide adenine dinucleotide → H+ + Nicotinamide adenine dinucleotide - reduced + Xanthosine 5'-phosphate in the cytosol. IMP dehydrogenase (EC 1.1.1.205), encoded by ABAYE0166.
- ATP C10H12N5O13P3 + L-Glutamine + H2O + Xanthosine 5'-phosphate → AMP C10H12N5O7P + L-Glutamate + GMP C10H12N5O8P + 2 H+ + Diphosphate in the cytosol. GMP synthase (EC 6.3.5.2), encoded by ABAYE1456 or ABAYE3740.

Genes: ABAYE1280, ABAYE1366, ABAYE0888, ABAYE2179, ABAYE0912, ABAYE0889, ABAYE3871, ABAYE3872, ABAYE0056, ABAYE1039, ABAYE1367, ABAYE2592, ABAYE0166, ABAYE1456, ABAYE3740